One subsystem of DP (cumbof/muODE), a genome-scale metabolic model of an organism or community that the file does not name: 4 reactions and 3 genes.

- ATP + L-Aspartate <-> ADP + 4-Phospho-L-aspartate in the cytosol. ATP:L-aspartate 4-phosphotransferase (EC 2.7.2.4), encoded by DS996355_1_456.
- Phosphate + NADP + L-Aspartate4-semialdehyde <-> H+ + NADPH + 4-Phospho-L-aspartate in the cytosol. L-Aspartate-4-semialdehyde:NADP+ oxidoreductase (phosphorylating) (EC 1.2.1.11), encoded by DS996359_1_265.
- H+ + NADH + L-Aspartate4-semialdehyde -> NAD + L-Homoserine in the cytosol. L-Homoserine:NAD+ oxidoreductase (EC 1.1.1.3), encoded by DS996359_1_165.
- H+ + NADPH + L-Aspartate4-semialdehyde -> NADP + L-Homoserine in the cytosol. L-Homoserine:NADP+ oxidoreductase (EC 1.1.1.3), encoded by DS996359_1_165.

Genes: DS996355_1_456, DS996359_1_165, DS996359_1_265

Subsystem: L-homoserine biosynthesis